# Base excision repair - Mycoplasmoides gallisepticum NC08_2008.031-4-3P
KEGG pathway mgan03410
Organism: Mycoplasmoides gallisepticum NC08_2008.031-4-3P (Prokaryotes > Bacteria > Mycoplasmatota > Mycoplasmoides)
The steps and any description are KEGG's general ones. This genome's genes are matched to them by orthology.
Class: Genetic Information Processing > Replication and repair

[Genes]
* ung (HFMG08NCA_4648): Uracil-DNA glycosylase [K03648; EC 3.2.2.27]
* mutM (HFMG08NCA_1939): Formamidopyrimidine-DNA glycosylase [K10563; EC 3.2.2.23, 4.2.99.18]
* nfo (HFMG08NCA_2747): Endonuclease 4 [K01151; EC 3.1.21.2]
* lig (HFMG08NCA_5166): DNA ligase [K01972; EC 6.5.1.2]
